A KEGG organism pathway
Organism: Candidatus Saccharibacteria bacterium GW2011_GWC2_44_17 (Prokaryotes > Bacteria > Bacteria incertae sedis > unclassified Saccharibacteria)
Derived from the reference map by orthology, which does not show that the pathway is active here.
Only part of this genome's gene assignments is listed here.

Genes:
* ligA (UW38_C0001G0374): DNA ligase (NAD+) [K01972; EC 6.5.1.2]
* dnaE (UW38_C0001G0269): DNA polymerase III subunit alpha [K02337; EC 2.7.7.7]
* dnaN (UW38_C0001G0748): DNA polymerase III subunit beta [K02338; EC 2.7.7.7]
* polC (UW38_C0001G0117): DNA polymerase III subunit epsilon [K02342; EC 2.7.7.7]
* dnaX (UW38_C0001G0128): DNA polymerase III subunit gamma/tau [K02343; EC 2.7.7.7]
* uvrD (UW38_C0001G0053): ATP-dependent DNA helicase UvrD/PcrA/SRS2 [K03657; EC 5.6.2.4]
* pcrA (UW38_C0001G0453): ATP-dependent DNA helicase UvrD/PcrA/SRS2 [K03657; EC 5.6.2.4]
* recJ (UW38_C0001G0954): single-stranded-DNA-specific exonuclease [K07462; EC 3.1.-.-]

The pathway described above: Mismatch repair - Candidatus Saccharibacteria bacterium GW2011_GWC2_44_17
KEGG pathway sbag03430
Class: Genetic Information Processing > Replication and repair

DNA mismatch repair (MMR) is a highly conserved biological pathway that plays a key role in maintaining genomic stability. MMR corrects DNA mismatches generated during DNA replication, thereby preventing mutations from becoming permanent in dividing cells. MMR also suppresses homologous recombination and was recently shown to play a role in DNA damage signaling. Defects in MMR are associated with genome-wide instability, predisposition to certain types of cancer including HNPCC, resistance to certain chemotherapeutic agents, and abnormalities in meiosis and sterility in mammalian systems. The Escherichia coli MMR pathway has been extensively studied and is well characterized. In E. coli, the mismatch-activated MutS-MutL-ATP complex licenses MutH to incise the nearest unmethylated GATC sequence. UvrD and an exonuclease generate a gap. This gap is filled by pol III and DNA ligase. The GATC sites are then methylated by Dam. Several human MMR proteins have been identified based on their homology to E. coli MMR proteins. These include human homologs of MutS and MutL. Although E. coli MutS and MutL proteins are homodimers, human MutS and MutL homologs are heterodimers. The role of hemimethylated dGATC sites as a signal for strand discrimination is not conserved from E. coli to human. Human MMR is presumed to be nick-directed in vivo, and is thought to discriminate daughter and template strands using a strand-specific nick.
